# De Novo Triacylglycerol Biosynthesis TG(22:0/i-24:0/i-15:0) (PW163371)

Organism: Bos taurus
Category: Metabolic
Propagated by homology from PW037720

## Description
A triglyceride (TG, triacylglycerol, TAG, or triacylglyceride) is an ester derived from glycerol and three fatty acids. Triglycerides are the main constituents of body fat in humans and other animals, as well as vegetable fat. They are also present in the blood to enable the bidirectional transference of adipose fat and blood glucose from the liver, and are a major component of human skin oils. (Wikipedia) De novo biosynthesis of triglycerides is also known as the phosphatidic acid pathway, and it is mainly associated with the liver and adipose tissue. All membrane-localized enzymes are coloured dark green in the image. First, dihydroxyacetone phosphate (or glycerone phosphate) from glycolysis is used by the cytosolic enzyme glycerol-3-phosphate dehydrogenase [NAD(+)] to synthesize sn-glycerol 3-phosphate. Second, the mitochondrial outer membrane enzyme glycerol-3-phosphate acyltransferase esterifies an acyl-group to the sn-1 position of sn-glycerol 3-phosphate to form 1-acyl-sn-glycerol 3-phosphate (lysophosphatidic acid or LPA). The next three steps are localized to the endoplasmic reticulum membrane. The enzyme 1-acyl-sn-glycerol-3-phosphate acyltransferase converts LPA into phosphatidic acid (1,2-diacyl-sn-glycerol 3-phosphate) by esterifying an acyl-group to the sn-2 position of the glycerol backbone. Next, magnesium-dependent phosphatidate phosphatase catalyzes the conversion of phosphatidic acid into diacylglycerol. Last, the enzyme diacylglycerol O-acyltransferase synthesizes triacylglycerol from diacylglycerol and a fatty acyl-CoA.

## Reactions among these elements
1. Dihydroxyacetone phosphate + NADH => Glycerol 3-phosphate + NAD; catalyst: Glycerol-3-phosphate dehydrogenase [NAD(+)], cytoplasmic (GPD1)
2. Docosanoyl-CoA + Glycerol 3-phosphate => Coenzyme A + LysoPA(22:0/0:0); catalyst: Glycerol-3-phosphate acyltransferase (GNPAT)
3. LysoPA(22:0/0:0) + Isotetracosanoyl-CoA => Coenzyme A + PA(22:0/i-24:0); catalyst: 1-Acyl-sn-glycerol-3-phosphate acyltransferase (AGPAT1)
4. PA(22:0/i-24:0) + Water => DG(22:0/i-24:0/0:0) + Phosphate; catalyst: Phosphatidate phosphatase
5. DG(22:0/i-24:0/0:0) + Isopentadecanoyl-CoA => TG(22:0/i-24:0/i-15:0) + Coenzyme A; catalyst: Diacylglycerol O-acyltransferase

## Proteins
Glycerol-3-phosphate dehydrogenase [NAD(+)], cytoplasmic (GPD1, Q5EA88)

## Metabolites
Coenzyme A; DG(22:0/i-24:0/0:0); Dihydroxyacetone phosphate; Docosanoyl-CoA; Glycerol 3-phosphate; Hydrogen Ion; Isopentadecanoyl-CoA; Isotetracosanoyl-CoA; LysoPA(22:0/0:0); NAD; NADH; PA(22:0/i-24:0); Phosphate; TG(22:0/i-24:0/i-15:0); Water